Transport [c, er] in Saccharomyces cerevisiae S288C
Subsystem of The Consensus Genome-Scale Metabolic Model of Yeast (hongzhonglu/digital_cell_course), a genome-scale metabolic model of Saccharomyces cerevisiae S288C. It holds 27 reactions and 3 genes.

1. 1D-myo-inositol 1-phosphate transport
   1D-myo-inositol 1-phosphate [endoplasmic reticulum] <=> 1D-myo-inositol 1-phosphate [cytoplasm]

2. ADP transport
   ADP [cytoplasm] <=> ADP [endoplasmic reticulum]

3. ATP transport
   ATP [cytoplasm] <=> ATP [endoplasmic reticulum]

4. CO2 transport
   CO2 [cytoplasm] <=> CO2 [endoplasmic reticulum]

5. coenzyme A transport
   CoA [cytoplasm] <=> CoA [endoplasmic reticulum]

6. dolichol phosphate transport
   dolichyl phosphate [cytoplasm] <=> dolichyl phosphate [endoplasmic reticulum]

7. ergosta-5,6,22,24,(28)-tetraen-3beta-ol transport
   ergosta-5,7,22,24(28)-tetraen-3beta-ol [cytoplasm] <=> ergosta-5,7,22,24(28)-tetraen-3beta-ol [endoplasmic reticulum]

8. ergosterol transport
   ergosterol [endoplasmic reticulum] <=> ergosterol [cytoplasm]

9. H+ diffusion
   H+ [cytoplasm] <=> H+ [endoplasmic reticulum]

10. hexacosanoyl-CoA transport
   hexacosanoyl-CoA [cytoplasm] <=> hexacosanoyl-CoA [endoplasmic reticulum]

11. mannan transport
   mannan [cytoplasm] <=> mannan [endoplasmic reticulum]

12. NADP(+) transport
   NADP(+) [cytoplasm] <=> NADP(+) [endoplasmic reticulum]

13. NADPH transport
   NADPH [cytoplasm] <=> NADPH [endoplasmic reticulum]

14. O2 transport
   oxygen [cytoplasm] <=> oxygen [endoplasmic reticulum]

15. palmitoyl-CoA transport
   palmitoyl-CoA [cytoplasm] <=> palmitoyl-CoA [endoplasmic reticulum]

16. squalene transport
   squalene [cytoplasm] <=> squalene [endoplasmic reticulum]

17. squalene-2,3-epoxide transport
   (S)-2,3-epoxysqualene [endoplasmic reticulum] <=> (S)-2,3-epoxysqualene [cytoplasm]

18. tetracosanoyl-CoA transport
   tetracosanoyl-CoA [cytoplasm] <=> tetracosanoyl-CoA [endoplasmic reticulum]

19. water diffusion
   H2O [cytoplasm] <=> H2O [endoplasmic reticulum]
   Genes: AQY2 or AQY1

20. long-chain base transport
   long-chain base backbone [endoplasmic reticulum] => long-chain base backbone [cytoplasm]
   Note: pseudo-reaction part of the SLIMEr formalism (PR #112); units in mg/gDWh

21. long-chain base phosphate transport
   long-chain base phosphate backbone [endoplasmic reticulum] => long-chain base phosphate backbone [cytoplasm]
   Note: pseudo-reaction part of the SLIMEr formalism (PR #112); units in mg/gDWh

22. Manganese-transporting ATPase 1 (EC 3.6.3.-)
   ATP [cytoplasm] + H2O [cytoplasm] + Mn(2+) [cytoplasm] <=> ADP [cytoplasm] + H+ [cytoplasm] + phosphate [cytoplasm] + Mn(2+) [endoplasmic reticulum]
   Genes: SPF1
   Note: added after new annotation (PR #142)

23. acetate transport
   acetate [cytoplasm] <=> acetate [endoplasmic reticulum]
   Note: added after Gapfilling (PR #185); rhea:27814; unknown transporter

24. O-phosphoethanolamine transport
   H+ [cytoplasm] + O-phosphoethanolamine [cytoplasm] <=> H+ [endoplasmic reticulum] + O-phosphoethanolamine [endoplasmic reticulum]
   Note: added after Gapfilling (PR #185); seed:rxn05716; unknown transporter

25. UMP transport
   UMP [cytoplasm] <=> UMP [endoplasmic reticulum]
   Note: added after Gapfilling (PR #185); rhea:27926; unknown transporter

26. glutathione transport
   glutathione [cytoplasm] <=> glutathione [endoplasmic reticulum]
   Note: added after Gapfilling (PR #185); seed:rxn08677; unknown transporter

27. UDP-D-glucose transport
   UDP-D-glucose [cytoplasm] <=> UDP-D-glucose [endoplasmic reticulum]
   Note: added after Gapfilling (PR #185); seed:rxn09353; unknown transporter

Genes: AQY2, AQY1, SPF1